A KEGG organism pathway
Organism: Geobacter sulfurreducens KN400 (Prokaryotes > Bacteria > Thermodesulfobacteriota > Geobacter)
Projected from a reference pathway through KEGG orthologs, so not all of it need apply to this organism.

## Reactions
* Squalene <=> Diploptene (R07322, EC 5.4.99.17). Catalysed by squalene-hopene/tetraprenyl-beta-curcumene cyclase: shc-1 (KN400_0662), shc-2 (KN400_3000).
* Squalene => Diplopterol. Squalene + H2O <=> Diplopterol (R07323, EC 4.2.1.129). Catalysed by squalene-hopene/tetraprenyl-beta-curcumene cyclase: shc-1, shc-2.

Name of this pathway: Sesquiterpenoid and triterpenoid biosynthesis - Geobacter sulfurreducens KN400
KEGG pathway gsk00909
Class: Metabolism > Metabolism of terpenoids and polyketides

Sesquiterpenoids (C15 terpenoids) are a group of terpenoids consisting of three isoprene units. They are derive from farnesyl diphosphate (FPP) and can be cyclized to produce various skeletal structures. Sesquiterpenoid biosynthesis begins with the loss of diphosphate from FPP under the action of sesquiterpene synthesis enzymes, generating an allylic cation that is highly susceptible to intramolecular attacks. Cyclization of the farnesyl cation may take place onto either of the remaining double bonds with the result that 6-, 10-, or 11-membered rings may be formed. Many sesquiterpenoids have been isolated from plants, fungi, marine organisms, and Streptomyces species. This map shows a few examples of acyclic and cyclic sesquiterpenoids.
